SR_BR_Cellulose (itsamit/BovineGut): Citrate cycle (TCA cycle)
Organism: an organism or community that the file does not name
14 reactions and 10 genes.
The model file names no subsystems; reactions are grouped by the subsystem or pathway that their identifiers have in BiGG, VMH, KEGG or MetaCyc, so a group may be only a fragment of its pathway.

- L-Malate + NAD <=> NADH + Oxaloacetate + H+ in the c0sr. (S)-malate:NAD+ oxidoreductase (EC 1.1.1.299, 1.1.1.37), encoded by fig|6666666.1104745.peg.1392 or fig|6666666.1104745.peg.1392.
- H2O + Acetyl-CoA + Oxaloacetate => Citrate + CoA + H+ in the c0sr. acetyl CoA oxaloacetate C acetyltransferase thioester hydrolysing (EC 2.3.3.1, 2.3.3.16, 2.3.3.3), encoded by fig|6666666.1104745.peg.1400.
- ATP + CoA + Succinate <=> Succinyl-CoA + ADP + Phosphate in the c0sr. Succinate:CoA ligase (ADP-forming) (EC 6.2.1.5), encoded by (fig|6666666.1104745.peg.2142) and (fig|6666666.1104745.peg.2143).
- ATP + CoA + Succinate <=> Succinyl-CoA + ADP + Phosphate in the c0br. Succinate:CoA ligase (ADP-forming) (EC 6.2.1.5), encoded by (fig|6666666.1104739.peg.289) and (fig|6666666.1104739.peg.290).
- NADP + Isocitrate <=> NADPH + H+ + Oxalosuccinate in the c0br. Isocitrate:NADP+ oxidoreductase (decarboxylating) (EC 1.1.1.42), encoded by fig|6666666.1104739.peg.257.
- Oxalosuccinate + H+ => CO2 + 2-Oxoglutarate in the c0br. oxalosuccinate carboxy lyase 2 oxoglutarate forming (EC 1.1.1.42, 4.1.1.-), encoded by fig|6666666.1104739.peg.257.
- CoA + 2-Oxoglutarate + 2 Oxidizedferredoxin => CO2 + H+ + Succinyl-CoA + 2 Reducedferredoxin in the c0br. 2-oxoglutarate:ferredoxin oxidoreductase (decarboxylating) (EC 1.2.7.3), no gene assigned.
- Isocitrate <=> cis-Aconitate + H2O in the c0br. isocitrate hydro lyase cis aconitate forming (EC 4.2.1.3), encoded by (fig|6666666.1104739.peg.520) and (fig|6666666.1104739.peg.520).
- Citrate <=> H2O + cis-Aconitate in the c0br. citrate hydro lyase cis aconitate forming (EC 4.2.1.3, 4.2.1.4), encoded by (fig|6666666.1104739.peg.520) and (fig|6666666.1104739.peg.520).
- ATP + Pyruvate + H2CO3 <=> ADP + Phosphate + Oxaloacetate + H+ in the c0br. Pyruvate:carbon-dioxide ligase (ADP-forming) (EC 6.4.1.1), no gene assigned.
- H2O + Acetyl-CoA + Oxaloacetate => CoA + H+ + Citrate in the c0br. acetyl CoA oxaloacetate C acetyltransferase thioester hydrolysing (EC 2.3.3.1, 2.3.3.16, 2.3.3.3), encoded by fig|6666666.1104739.peg.685 or fig|6666666.1104739.peg.1033.
- NAD + L-Malate <=> NADH + Oxaloacetate + H+ in the c0br. (S)-malate:NAD+ oxidoreductase (EC 1.1.1.299, 1.1.1.37), no gene assigned.
- Q + Succinate <=> QH2 + Fumarate in the c0br. Succinate:ubiquinone oxidoreductase (EC 1.3.5.1), no gene assigned.
- L-Malate <=> H2O + Fumarate in the c0br. (S)-malate hydro-lyase (fumarate-forming) (EC 4.2.1.2), no gene assigned.